Lactobacillus brevis strain TMW 1.2113 (Tjmoutinho/Lactobacillus): Vitamin B6 metabolism
Organism: Levilactobacillus brevis
5 reactions and 2 genes.
The model file names no subsystems; reactions are grouped by the subsystem or pathway that their identifiers have in BiGG, VMH, KEGG or MetaCyc, so a group may be only a fragment of its pathway.

reaction | equation | compartment | EC | gene rule | PMID
rxn01331_c: D-erythrose 4-phosphate:NAD+ oxidoreductase | H2O + NAD + D-Erythrose4-phosphate => NADH + 2 H+ + 4-Phosphoerythronate | cytosol | 1.2.1.72 | 1580__SBML_DOTvSBML_DOT__peg_._1944 | -
rxn00124_c: ATP:pyridoxal 5'-phosphotransferase | ATP + Pyridoxal <=> ADP + Pyridoxal phosphate + H+ | cytosol | 2.7.1.35 | 1580__SBML_DOTvSBML_DOT__peg_._2062 | -
rxn01396_c: ATP:pyridoxine 5'-phosphotransferase | ATP + Pyridoxol <=> ADP + H+ + Pyridoxine phosphate | cytosol | 2.7.1.-, 2.7.1.35 | 1580__SBML_DOTvSBML_DOT__peg_._2062 | -
rxn01807_c: ATP:pyridoxal 5'-phosphotransferase | ATP + PM <=> ADP + H+ + Pyridoxamine phosphate | cytosol | 2.7.1.35 | 1580__SBML_DOTvSBML_DOT__peg_._2062 | -
rxn05144_c: Pyridoxal 5-phosphate synthase | L-Glutamine + Glyceraldehyde3-phosphate + D-Ribulose5-phosphate => 3 H2O + Phosphate + Pyridoxal phosphate + L-Glutamate + H+ | cytosol | - | - | -